Path2Models BMID000000141770: Biosynthesis of type II polyketide products
Organism: Thermobispora bispora (strain ATCC 19993 / DSM 43833 / CBS 139.67 / JCM 10125 / NBRC 14880 / R51)
4 reactions and 3 genes.
The model assigns no subsystems; reactions are grouped by the KEGG pathway of their KEGG reaction, so a group may be only a fragment of its pathway. Arrows are two-way because the pipeline did not curate directions.

reaction | equation | compartment | EC | gene rule | PMID
FMNH2:NAD+ oxidoreductase | 2 H(+) + NADH(2-) + flavin mononucleotide <-> FMNH2 + NAD(+) | intracellular | 1.5.1.-, 1.5.1.29, 1.5.1.39, 1.5.1.41, 1.5.1.42 | Tbis_2517 or Tbis_1606 or MetaCyc_GHSI_391_MONOMER | -
R06696 | H2O + Dihydrokalafungin <-> dioxygen + 5-Deoxodihydrokalafungin | intracellular | - | - | -
R09308 | H2O + (S)-DNPA <-> 2-((1R,3S),-1',9'-dihydroxy-1'-methyl-10'-oxo-3',4',5',10'-tetrahydro-1H-benzo[g]isochromen-3'-yl)acetate | intracellular | 4.2.1.- | - | -
R09307 | (S)-4-(3'-acetyl-5'-hydroxy-4'-oxo-1',4'-dihydronapthalen-2'-yl)-3-hydroxybutanoate <-> 2-((1R,3S),-1',9'-dihydroxy-1'-methyl-10'-oxo-3',4',5',10'-tetrahydro-1H-benzo[g]isochromen-3'-yl)acetate | intracellular | - | - | -

Genes: Tbis_2517, Tbis_1606, MetaCyc_GHSI_391_MONOMER